# Biosynthesis of nucleotide sugars - Haemophilus influenzae R2866 (nontypeable)
KEGG pathway hiz01250
Organism: Haemophilus influenzae R2866 (nontypeable) (Prokaryotes > Bacteria > other Gammaproteobacteria > Haemophilus)
The steps and any description are KEGG's general ones. This genome's genes are matched to them by orthology.
Class: Pathway map

[UDP-MurNAc biosynthesis, Fru-6P => UDP-MurNAc (module M00995, complete in this genome)]
(1) D-Fructose 6-phosphate => D-Glucosamine 6-phosphate. L-Glutamine + D-Fructose 6-phosphate <=> L-Glutamate + D-Glucosamine 6-phosphate (R00768, EC 2.6.1.16). Catalysed by glutamine---fructose-6-phosphate transaminase (isomerizing): glmS (R2866_0146).
(2) D-Glucosamine 6-phosphate => alpha-D-Glucosamine 1-phosphate. alpha-D-Glucosamine 1-phosphate <=> D-Glucosamine 6-phosphate (R02060, EC 5.4.2.10). Catalysed by phosphoglucosamine mutase: glmM (R2866_0926).
(3) alpha-D-Glucosamine 1-phosphate => N-Acetyl-alpha-D-glucosamine 1-phosphate. Acetyl-CoA + alpha-D-Glucosamine 1-phosphate <=> CoA + N-Acetyl-alpha-D-glucosamine 1-phosphate (R05332, EC 2.3.1.157). Catalysed by bifunctional UDP-N-acetylglucosamine pyrophosphorylase / glucosamine-1-phosphate N-acetyltransferase: glmU (R2866_1841).
(4) N-Acetyl-alpha-D-glucosamine 1-phosphate => UDP-N-acetyl-alpha-D-glucosamine. UTP + N-Acetyl-alpha-D-glucosamine 1-phosphate <=> Diphosphate + UDP-N-acetyl-alpha-D-glucosamine (R00416, EC 2.7.7.23). Catalysed by bifunctional UDP-N-acetylglucosamine pyrophosphorylase / glucosamine-1-phosphate N-acetyltransferase: glmU.
(5) UDP-N-acetyl-alpha-D-glucosamine => UDP-N-acetyl-3-(1-carboxyvinyl)-D-glucosamine. Phosphoenolpyruvate + UDP-N-acetyl-alpha-D-glucosamine <=> UDP-N-acetyl-3-(1-carboxyvinyl)-D-glucosamine + Orthophosphate (R00660, EC 2.5.1.7). Catalysed by UDP-N-acetylglucosamine 1-carboxyvinyltransferase: murA (R2866_1319).
(6) UDP-N-acetyl-3-(1-carboxyvinyl)-D-glucosamine => UDP-N-acetylmuramate. UDP-N-acetylmuramate + NAD+ <=> UDP-N-acetyl-3-(1-carboxyvinyl)-D-glucosamine + NADH + H+ (R03191, EC 1.3.1.98). Catalysed by UDP-N-acetylmuramate dehydrogenase: murB (R2866_0316). Alternatively: UDP-N-acetylmuramate + NADP+ <=> UDP-N-acetyl-3-(1-carboxyvinyl)-D-glucosamine + NADPH + H+ (R03192, EC 1.3.1.98). Catalysed by UDP-N-acetylmuramate dehydrogenase: murB.

[ADP-LDmanHep biosynthesis, sedoheptulose-7P => ADP-LDmanHep (module M00064, complete in this genome)]
(1) Sedoheptulose 7-phosphate <=> D-glycero-beta-D-manno-Heptose 7-phosphate (R05645, EC 5.3.1.28). Catalysed by D-sedoheptulose 7-phosphate isomerase: gmhA (R2866_1221).
(2) D-glycero-beta-D-manno-Heptose 7-phosphate => D-glycero-beta-D-manno-Heptose 1,7-bisphosphate. ATP + D-glycero-beta-D-manno-Heptose 7-phosphate <=> ADP + D-glycero-beta-D-manno-Heptose 1,7-bisphosphate (R05646, EC 2.7.1.167). Catalysed by D-beta-D-heptose 7-phosphate kinase / D-beta-D-heptose 1-phosphate adenosyltransferase: rfaE (R2866_1061).
(3) D-glycero-beta-D-manno-Heptose 1,7-bisphosphate => D-glycero-beta-D-manno-Heptose 1-phosphate. D-glycero-beta-D-manno-Heptose 1,7-bisphosphate + H2O <=> D-glycero-beta-D-manno-Heptose 1-phosphate + Orthophosphate (R05647, EC 3.1.3.82). Catalysed by D-glycero-D-manno-heptose 1,7-bisphosphate phosphatase: gmhB (R2866_1675).
(4) D-glycero-beta-D-manno-Heptose 1-phosphate => ADP-D-glycero-beta-D-manno-heptose. ATP + D-glycero-beta-D-manno-Heptose 1-phosphate <=> Diphosphate + ADP-D-glycero-beta-D-manno-heptose (R05644, EC 2.7.7.70). Catalysed by D-beta-D-heptose 7-phosphate kinase / D-beta-D-heptose 1-phosphate adenosyltransferase: rfaE.
(5) ADP-D-glycero-beta-D-manno-heptose <=> ADP-L-glycero-beta-D-manno-heptose (R05176, EC 5.1.3.20). Catalysed by ADP-L-glycero-D-manno-heptose 6-epimerase: rfaD (R2866_1286).

[CMP-KDO biosynthesis, ribulose-5P => CMP-KDO (module M00063, complete in this genome)]
(1) D-Ribulose 5-phosphate => D-Arabinose 5-phosphate. D-Arabinose 5-phosphate <=> D-Ribulose 5-phosphate (R01530, EC 5.3.1.13). Catalysed by arabinose-5-phosphate isomerase: kpsF (R2866_0777).
(2) D-Arabinose 5-phosphate => 3-Deoxy-D-manno-octulosonate 8-phosphate. 3-Deoxy-D-manno-octulosonate 8-phosphate + Orthophosphate <=> Phosphoenolpyruvate + D-Arabinose 5-phosphate + H2O (R03254, EC 2.5.1.55). Catalysed by 2-dehydro-3-deoxyphosphooctonate aldolase (KDO 8-P synthase): kdsA (R2866_1090).
(3) 3-Deoxy-D-manno-octulosonate 8-phosphate => 3-Deoxy-D-manno-octulosonate. 3-Deoxy-D-manno-octulosonate 8-phosphate + H2O <=> 3-Deoxy-D-manno-octulosonate + Orthophosphate (R03350, EC 3.1.3.45). Catalysed by 3-deoxy-D-manno-octulosonate 8-phosphate phosphatase (KDO 8-P phosphatase): kdsC (R2866_0776).
(4) 3-Deoxy-D-manno-octulosonate => CMP-3-deoxy-D-manno-octulosonate. CTP + 3-Deoxy-D-manno-octulosonate <=> Diphosphate + CMP-3-deoxy-D-manno-octulosonate (R03351, EC 2.7.7.38). Catalysed by 3-deoxy-manno-octulosonate cytidylyltransferase (CMP-KDO synthetase): kdsB (R2866_0646).

[UDP-Gal biosynthesis, Gal => UDP-Gal (module M00554, complete in this genome)]
(1) alpha-D-Galactose => alpha-D-Galactose 1-phosphate. ATP + alpha-D-Galactose <=> ADP + alpha-D-Galactose 1-phosphate (R01092, EC 2.7.1.6). Catalysed by galactokinase: galK (R2866_1574).
(2) alpha-D-Galactose 1-phosphate => UDP-alpha-D-galactose. UDP-glucose + alpha-D-Galactose 1-phosphate <=> D-Glucose 1-phosphate + UDP-alpha-D-galactose (R00955, EC 2.7.7.12). Catalysed by UDPglucose--hexose-1-phosphate uridylyltransferase: galT (R2866_1573).

[GDP-DDmanHep biosynthesis, sedoheptulose-7P => GDP-DDmanHep (module M01028, partly present)]
(1) Sedoheptulose 7-phosphate <=> D-glycero-alpha-D-manno-Heptose 7-phosphate (R09769, EC 5.3.1.28). Catalysed by D-sedoheptulose 7-phosphate isomerase: gmhA.
(2) D-glycero-alpha-D-manno-Heptose 7-phosphate => D-glycero-alpha-D-manno-Heptose 1,7-bisphosphate. Reaction R09770. No gene is listed for this step.
(3) D-glycero-alpha-D-manno-Heptose 1,7-bisphosphate => D-glycero-alpha-D-manno-Heptose 1-phosphate. D-glycero-alpha-D-manno-Heptose 1,7-bisphosphate + H2O <=> D-glycero-alpha-D-manno-Heptose 1-phosphate + Orthophosphate (R09771, EC 3.1.3.83). Catalysed by D-glycero-D-manno-heptose 1,7-bisphosphate phosphatase: gmhB.
(4) D-glycero-alpha-D-manno-Heptose 1-phosphate => GDP-D-glycero-alpha-D-manno-heptose. Reaction R09772. No gene is listed for this step.

[Further reactions]
  N-Acetylneuraminate <=> CMP-N-acetylneuraminate. CTP + N-Acetylneuraminate <=> Diphosphate + CMP-N-acetylneuraminate (R01117, EC 2.7.7.43). Catalysed by N-acylneuraminate cytidylyltransferase: neuA (R2866_0861).
  dTDP-glucose => dTDP-4-oxo-6-deoxy-D-glucose. dTDP-glucose <=> dTDP-4-oxo-6-deoxy-D-glucose + H2O (R06513, EC 4.2.1.46). Catalysed by dTDP-glucose 4,6-dehydratase: rfbB (R2866_1509).
  D-Mannose 6-phosphate <=> D-Mannose 1-phosphate (R01818, EC 5.4.2.8). Catalysed by phosphomannomutase: pgmB (R2866_1653).
  D-Glucose 1-phosphate => UDP-glucose. UTP + D-Glucose 1-phosphate <=> Diphosphate + UDP-glucose (R00289, EC 2.7.7.9). Catalysed by UTP--glucose-1-phosphate uridylyltransferase: galU (R2866_1581).
  UDP-glucose <=> UDP-alpha-D-galactose (R00291, EC 5.1.3.2). Catalysed by UDP-glucose 4-epimerase: galE (R2866_0222).
  D-Glucose 1-phosphate => ADP-glucose. ATP + D-Glucose 1-phosphate <=> Diphosphate + ADP-glucose (R00948, EC 2.7.7.27). Catalysed by glucose-1-phosphate adenylyltransferase: glgC (R2866_1043).
  alpha-D-Glucose 6-phosphate <=> D-Fructose 6-phosphate (R13199, EC 5.3.1.9). Catalysed by glucose-6-phosphate isomerase: pgi (R2866_1111).

[Modules complete in this genome]
  CMP-KDO biosynthesis, ribulose-5P => CMP-KDO (M00063)
  ADP-LDmanHep biosynthesis, sedoheptulose-7P => ADP-LDmanHep (M00064)
  UDP-Gal biosynthesis, Gal => UDP-Gal (M00554)
  UDP-GlcNAc biosynthesis, prokaryotes, Fru-6P => UDP-GlcNAc (M00909)
  UDP-MurNAc biosynthesis, Fru-6P => UDP-MurNAc (M00995)
